YL44 (AGStecher/OMM12-Resource): sucrose degradation V (sucrose alpha-glucosidase)
Organism: Akkermansia muciniphila
10 reactions and 3 genes.

1. sucrose glucohydrolase (rxn00575_c0), EC 3.2.1.20
   H2O + Sucrose → D-Glucose + D-Fructose  (cytosol)
   Genes: QQR33960_1

2. ATP:D-fructose 1-phosphotransferase (rxn00627_c0), EC 2.7.1.3
   ATP + D-Fructose → H+ + ADP + D-fructose-1-phosphate  (cytosol)

3. D-Fructose 1-phosphate D-glyceraldehyde-3-phosphate-lyase (rxn01870_c0), EC 4.1.2.13, 4.1.2.7
   D-fructose-1-phosphate ⇌ Glycerone-phosphate + D-Glyceraldehyde  (cytosol)
   Genes: QQR32847_1

4. D-glyceraldehyde-3-phosphate aldose-ketose-isomerase (rxn00747_c0), EC 5.3.1.1
   Glyceraldehyde3-phosphate ⇌ Glycerone-phosphate  (cytosol)
   Genes: QQR32689_1

5. D-fructose-1,6-bisphosphate D-glyceraldehyde-3-phosphate-lyase (glycerone-phosphate-forming) (rxn00786_c0), EC 4.1.2.13, 4.1.2.7
   D-fructose-1,6-bisphosphate ⇌ Glycerone-phosphate + Glyceraldehyde3-phosphate  (cytosol)
   Genes: QQR32847_1

6. Sedoheptulose 1,7-bisphosphate D-glyceraldehyde-3-phosphate-lyase (rxn01334_c0), EC 4.1.2.13, 4.1.2.7
   Sedoheptulose 1,7-bisphosphate ⇌ Glycerone-phosphate + D-Erythrose4-phosphate  (cytosol)
   Genes: QQR32847_1

7. beta-D-fructose-1,6-bisphosphate D-glyceraldehyde-3-phosphate-lyase (glycerone-phosphate-forming) (rxn15116_c0), EC 4.1.2.13, 4.1.2.7
   1,6-di-O-phosphonato-beta-D-fructofuranose ⇌ Glycerone-phosphate + Glyceraldehyde3-phosphate  (cytosol)
   Genes: QQR32847_1

8. ATP:D-glyceraldehyde 3-phosphotransferase (rxn00780_c0), EC 2.7.1.28
   ATP + D-Glyceraldehyde → H+ + ADP + Glyceraldehyde3-phosphate  (cytosol)

9. ATP:sedoheptulose 1-phosphotransferase (rxn02703_c0), EC 2.7.1.3
   ATP + Volemulose → ADP + Sedoheptulose 1-phosphate  (cytosol)

10. ATP:sedoheptulose 1-phosphotransferase (rxn15430_c0), EC 2.7.1.3
   ATP + beta-D-Sedoheptulose → ADP + Sedoheptulose 1-phosphate  (cytosol)

Genes: QQR33960_1, QQR32689_1, QQR32847_1